One subsystem of Generic genome-scale metabolic model of Homo sapiens (QuantitativeBiology/ai-hackathon-humangem), a genome-scale metabolic model of Homo sapiens: 53 reactions and 30 genes.

1. C-3 Sterol Keto Reductase (Zymosterol), EC 1.1.1.270
   H+ + NADPH + 5alpha-cholesta-8,24-dien-3-one => NADP+ + zymosterol  (endoplasmic reticulum)
   Genes: HSD17B7
   Evidence: PMID 12829805

2. 3-Beta-Hydroxysteroid-Delta (8), Delta (7)-Isomerase, EC 5.3.3.5
   zymosterol => 5alpha-cholesta-7,24-dien-3beta-ol  (endoplasmic reticulum)
   Genes: EBP
   Evidence: PMID 10391219

3. Lathosterol Oxidase, EC 1.14.19.20
   5alpha-cholesta-7,24-dien-3beta-ol + H+ + NADPH + O2 => 7-dehydrodesmosterol + 2 H2O + NADP+  (endoplasmic reticulum)
   Genes: SC5D
   Evidence: PMID 10344195

4. 7-Dehydrocholesterol Reductase, EC 1.3.1.21
   7-dehydrodesmosterol + H+ + NADPH => desmosterol + NADP+  (endoplasmic reticulum)
   Genes: DHCR7
   Evidence: PMID 9465114

5. 24-Dehydrocholesterol Reductase [Precursor], EC 2.3.1.42
   desmosterol + FADH2 => cholesterol + FAD  (endoplasmic reticulum)
   Genes: DHCR24
   Evidence: PMID 17984220, 19520779, 19520780

6. Desmosterol Reductase, EC 1.3.1.72
   desmosterol + H+ + NADPH => cholesterol + NADP+  (endoplasmic reticulum)
   Genes: DHCR24
   Evidence: PMID 17015489, 18216769, 6833883, 11229876

7. Lanosterol D24-Reductase, EC 1.3.1.72
   lathosterol + NADP+ <=> 5alpha-cholesta-7,24-dien-3beta-ol + H+ + NADPH  (endoplasmic reticulum)
   Genes: DHCR24
   Evidence: PMID 7946524

8. Delta24-Sterol Reductase, EC 1.3.1.72
   H+ + NADPH + zymosterol <=> cholestenol + NADP+  (endoplasmic reticulum)
   Genes: DHCR24
   Evidence: PMID 12162789, 9291139, 9638657

9. 5Alpha-Cholest-7-En-3Beta-Ol Delta7-Delta8-Isomerase, EC 5.3.3.5
   lathosterol <=> cholestenol  (endoplasmic reticulum)
   Genes: EBP
   Evidence: PMID 10391219, 12133002, 4475632, 5810070

10. 3-hydroxy-3-methylglutaryl-CoA synthase (acetoacetyl-CoA), EC 2.3.3.10
   acetoacetyl-CoA + acetyl-CoA + H2O => CoA + H+ + HMG-CoA  (cytosol)
   Genes: HMGCS1
   Evidence: PMID 7913309, 11087424, 11108725, 1358203, 7893153

11. hydroxymethylglutaryl-CoA reductase (Ir), EC 1.1.1.88
   2 H+ + HMG-CoA + 2 NADPH => (R)-mevalonate + CoA + 2 NADP+  (endoplasmic reticulum)
   Genes: HMGCR
   Evidence: PMID 2991281

12. hydroxymethylglutaryl-CoA lyase, EC 4.1.3.4
   HMG-CoA => acetoacetate + acetyl-CoA  (peroxisome)
   Genes: HMGCL
   Evidence: PMID 11111079

13. acetyl-CoA:acetyl-CoA C-acetyltransferase, EC 2.3.1.9
   acetoacetyl-CoA + CoA <=> 2 acetyl-CoA  (peroxisome)
   Genes: ACAT2
   Evidence: PMID 10064897, 10806397, 1121274, 11330060, 15733928, 1679347, 16927236, 17236799, 1735445, 1979337, 3194209, 6131897, 6378901, 7911016, 8241273

14. ATP:(R)-5-diphosphomevalonate carboxy-lyase (adding ATP, EC 4.1.1.33
   (R)-5-diphosphomevalonate + ATP => ADP + CO2 + isopentenyl-pPP + Pi  (cytosol)
   Genes: MVD
   Evidence: PMID 8626466, 11108725, 12121718, 12520181, 12736493, 12913254, 14972328, 15467276, 17180682, 8626466, 9375384

15. Dimethylallyl-diphosphate:isopentenyl-diphosphate dimethylallyltranstransferase, EC 2.5.1.1, 2.5.1.10, 2.5.1.29
   dimethylallyl-PP + isopentenyl-pPP => geranyl-PP + PPi  (cytosol)
   Genes: GGPS1 or FDPS
   Evidence: PMID 10026212, 9741684, 16684881, 11108725, 12121718, 17180682, 7295734, 8119922, 8188698

16. Geranyl-diphosphate:isopentenyl-diphosphate geranyltrans-transferase, EC 2.5.1.1, 2.5.1.10, 2.5.1.29
   geranyl-PP + isopentenyl-pPP => farnesyl-PP + PPi  (cytosol)
   Genes: GGPS1 or FDPS
   Evidence: PMID 10026212, 9741684, 16684881, 11108725, 12121718, 17180682, 7295734, 8119922, 8188698

17. Farnesyltranstransferase, EC 2.5.1.29
   farnesyl-PP + isopentenyl-pPP => PPi + 2-Trans,6-Trans,10-Trans-Geranylgeranyl Diphosphate  (cytosol)
   Genes: GGPS1
   Evidence: PMID 17477828, 17477829

18. Cytochrome P450 Lanosterol 14-Alpha-Demethylase (NADP), EC 1.14.14.1
   2 H+ + lanosterol + 3 NADPH + 3 O2 => 4,4-dimethyl-5alpha-cholesta-8,14,24-trien-3beta-ol + formate + 4 H2O + 3 NADP+  (cytosol)
   Genes: CYP4F8
   Evidence: PMID 10405341

19. Lathosterol Oxidase, EC 1.14.19.20
   H+ + lathosterol + NADPH + O2 => 2 H2O + NADP+ + provitamin D3  (endoplasmic reticulum)
   Genes: SC5D or CYP7A1
   Evidence: PMID 10344195

20. 7-Dehydrocholesterol Reductase, EC 1.3.1.21
   H+ + NADPH + provitamin D3 => cholesterol + NADP+  (endoplasmic reticulum)
   Genes: DHCR7
   Evidence: PMID 15670717

21. cytochrome P450 (provitamin D3), EC 1.14.15.15
   H+ + NADH + O2 + provitamin D3 => 27alpha-hydroxy-7-dehydrocholesterol + H2O + NAD+  (cytosol)
   Genes: CYP27A1
   Evidence: PMID 11254748, 12581873

22. 24-dehydrocholesterol reductase (zymosterol), EC 1.3.1.72
   H+ + NADPH + zymosterol => cholestenol + NADP+  (cytosol)
   Genes: DHCR24
   Evidence: PMID 12162789, 9291139, 9638657

23. (S)-3-hydroxy-3-methylglutaryl-CoA acetoacetate-lyase (acetyl-CoA-forming), EC 4.1.3.4
   HMG-CoA => acetoacetate + acetyl-CoA  (mitochondria)
   Genes: HMGCL or HMGCLL1
   Evidence: PMID 8440722, 164460, 8440722

24. Acetoacetate:CoA ligase (AMP-forming), EC 6.2.1.16
   acetoacetate + ATP + CoA => acetoacetyl-CoA + AMP + PPi  (mitochondria)
   Genes: AACS
   Evidence: PMID 4073493

25. Squalene Synthase, EC 2.5.1.21
   2 farnesyl-PP + H+ + NADPH => NADP+ + 2 PPi + squalene  (endoplasmic reticulum)
   Genes: FDFT1
   Evidence: PMID 1318747

26. Squalene Epoxidase, Endoplasmic Reticular (NADP), EC 1.14.14.17
   H+ + NADPH + O2 + squalene => H2O + NADP+ + squalene 2,3-oxide  (endoplasmic reticulum)
   Genes: SQLE
   Evidence: PMID 1964954

27. Lanosterol Synthase, EC 5.4.99.7
   squalene 2,3-oxide => lanosterol  (endoplasmic reticulum)
   Genes: LSS
   Evidence: PMID 17925399, 17925400, 18830876, 18830877

28. Lanosterol, NADPH:Oxygen Oxidoreductase (14-Methyl Cleaving), EC 1.14.14.154
   2 H+ + lanosterol + 3 NADPH + 3 O2 => 4,4-dimethyl-5alpha-cholesta-8,14,24-trien-3beta-ol + formate + 4 H2O + 3 NADP+  (endoplasmic reticulum)
   Genes: CYP51A1
   Evidence: PMID 11969204, 7946524

29. C-14 Sterol Reductase, EC 1.3.1.70
   4,4-dimethyl-5alpha-cholesta-8,14,24-trien-3beta-ol + H+ + NADPH => 14-demethyllanosterol + NADP+  (endoplasmic reticulum)
   Genes: TM7SF2
   Evidence: PMID 11969204, 16784888, 7946524

30. C-4 Sterol Methyl Oxidase (4, 4-Dimethylzymosterol), EC 1.14.18.9
   14-demethyllanosterol + 3 H+ + 3 NADPH + 3 O2 => 4alpha-carboxy-4beta-methyl-5alpha-cholesta-8,24-dien-3beta-ol + 4 H2O + 3 NADP+  (endoplasmic reticulum)
   Genes: MSMO1

31. C-3 Sterol Dehydrogenase (4-Methylzymosterol), EC 1.1.1.170
   4alpha-carboxy-4beta-methyl-5alpha-cholesta-8,24-dien-3beta-ol + NADP+ => 3-keto-4-methylzymosterol + CO2 + H+ + NADPH  (endoplasmic reticulum)
   Genes: NSDHL
   Evidence: PMID 10710235, 14506130

32. Hydroxysteroid (17-Beta) Dehydrogenase 7, EC 1.1.1.270
   3-keto-4-methylzymosterol + H+ + NADPH <=> 4alpha-methylzymosterol + NADP+  (endoplasmic reticulum)
   Genes: HSD17B7
   Evidence: PMID 10544267, 12732193, 12829805

33. C-3 Sterol Dehydrogenase (4-Methylzymosterol), EC 1.1.1.170
   4alpha-carboxy-4beta-methyl-5alpha-cholesta-8,24-dien-3beta-ol + NAD+ => 3-keto-4-methylzymosterol + CO2 + H+ + NADH  (endoplasmic reticulum)
   Genes: NSDHL
   Evidence: PMID 12829805

34. Farnesyl-Diphosphate:Farnesyl-Diphosphate Farnesyltransferase, EC 2.5.1.21
   2 farnesyl-PP => PPi + presqualene-PP  (endoplasmic reticulum)
   Genes: FDFT1
   Evidence: PMID 11108725, 1527001, 17180682, 7864626, 8509416

35. Presqualene Diphosphate:Farnesyl-Diphosphate Farnesyltransferase, EC 2.5.1.21
   H+ + NADPH + presqualene-PP => NADP+ + PPi + squalene  (endoplasmic reticulum)
   Genes: FDFT1
   Evidence: PMID 10449533, 1527001, 7864626, 8509416

36. 7-Dehydrocholesterol Reductase, EC 1.3.1.21
   7-dehydrodesmosterol + H+ + NADPH <=> desmosterol + NADP+  (nucleus)
   Genes: DHCR7
   Evidence: PMID 11111101

37. 3-hydroxyacyl-CoA dehydrogenase (desmosterol), EC 1.1.1.35
   desmosterol + H+ + NADPH <=> cholesterol + NADP+  (nucleus)
   Evidence: PMID 11111101

38. Delta14-Sterol Reductase, EC 1.3.1.70
   H+ + NADPH + 4,4-dimethyl-5alpha-cholesta-8,14-dien-3beta-ol <=> 4,4-dimethyl-5alpha-cholesta-8-en-3-beta-ol + NADP+  (endoplasmic reticulum)
   Genes: TM7SF2
   Evidence: PMID 11111101

39. 24,25-dihydrolanosterol to 4,4-Dimethylcholesta-8(9),14-Dien-3Beta-Ol conversion
   3 24,25-dihydrolanosterol + CO2 <=> 2 H2O + 3 4,4-dimethyl-5alpha-cholesta-8,14-dien-3beta-ol + 4 One Carbon Unit  (cytosol)
   Evidence: PMID 11111101

40. lanosterol to 4,4-dimethyl-5alpha-cholesta-8,14,24-trien-3beta-ol conversion
   CO2 + 3 lanosterol => 3 4,4-dimethyl-5alpha-cholesta-8,14,24-trien-3beta-ol + 2 H2O + 4 One Carbon Unit  (cytosol)
   Evidence: PMID 11111101

41. (R)-Mevalonate:NADP+ oxidoreductase (CoA acylating), EC 1.1.1.34
   2 H+ + HMG-CoA + 2 NADPH => (R)-mevalonate + CoA + 2 NADP+  (peroxisome)
   Genes: HMGCR
   Evidence: PMID 10698924, 11108725, 12454262, 3745272, 3883347

42. Mevalonate Kinase (ATP), EC 2.7.1.36
   (R)-mevalonate + ATP => (R)-5-phosphomevalonate + ADP + H+  (peroxisome)
   Genes: MVK
   Evidence: PMID 11111079

43. Phosphomevalonate Kinase, EC 2.7.4.2
   (R)-5-phosphomevalonate + ATP => (R)-5-diphosphomevalonate + ADP  (peroxisome)
   Genes: PMVK
   Evidence: PMID 11111079

44. Diphosphomevalonate Decarboxylase, EC 4.1.1.33
   (R)-5-diphosphomevalonate + ATP => ADP + CO2 + isopentenyl-pPP + Pi  (peroxisome)
   Genes: MVD
   Evidence: PMID 8188698

45. Dimethylallyltranstransferase, EC 2.5.1.1
   dimethylallyl-PP + isopentenyl-pPP => geranyl-PP + PPi  (peroxisome)
   Genes: FDPS
   Evidence: PMID 8188698

46. Geranyltranstransferase, EC 2.5.1.10
   geranyl-PP + isopentenyl-pPP => farnesyl-PP + PPi  (peroxisome)
   Genes: FDPS
   Evidence: PMID 8188698

47. Isopentenyl-Diphosphate D-Isomerase, EC 5.3.3.2
   isopentenyl-pPP <=> dimethylallyl-PP  (peroxisome)
   Genes: IDI1 or IDI2
   Evidence: PMID 11111079

48. sterol esterase, EC 3.1.1.13
   H2O + 1-Gamma-Linolenoyl-Cholesterol, Cholesterol-Ester (18:3, Delta 6, 9, 12) => cholesterol + gamma-linolenate + H+  (lysosome)
   Genes: LIPA or CEL
   Evidence: PMID 377822

49. Hydrolysis of 1-Linoleoyl-Cholesterol, Cholesterol-Ester (18:2, Delta 9, 12), EC 3.1.1.13
   H2O + 1-Linoleoyl-Cholesterol, Cholesterol-Ester (18:2, Delta 9, 12) => cholesterol + H+ + linoleate  (lysosome)
   Genes: LIPA or CEL
   Evidence: PMID 377822

50. Hydrolysis of 1-Vaccenoyl-Cholesterol, Cholesterol-Ester (18:1, Delta 11), EC 3.1.1.13
   H2O + 1-Vaccenoyl-Cholesterol, Cholesterol-Ester (18:1, Delta 11) => cholesterol + cis-vaccenic acid + H+  (lysosome)
   Genes: LIPA or CEL
   Evidence: PMID 377822

51. sterol esterase (Cholesteryl Arachidonate), EC 3.1.1.13
   H2O + Cholesteryl Arachidonate, Cholesterol-Ester (20:4, Delta 5,8,11,14) => arachidonate + cholesterol + H+  (lysosome)
   Genes: LIPA or CEL
   Evidence: PMID 377822

52. sterol esterase, EC 3.1.1.13
   H2O + Cholesteryl Docosahexanoate, Cholesterol-Ester (22:6, Delta 4,7,10,13,16,19) => cholesterol + DHA + H+  (lysosome)
   Genes: LIPA or CEL
   Evidence: PMID 377822

53. mevalonate lactonisation
   (R)-mevalonate + H+ <=> H2O + Mevalonate-Lactone  (cytosol)
   Evidence: PMID 11522061

Genes: TM7SF2, NSDHL, HSD17B7, MSMO1, DHCR24, DHCR7, FDPS, MVD, EBP, HMGCS1, HMGCR, HMGCL, GGPS1, IDI1, IDI2, CYP4F8, LSS, SC5D, CYP7A1, MVK, CYP27A1, AACS, HMGCLL1, PMVK, SQLE, FDFT1, CYP51A1, ACAT2, LIPA, CEL

Subsystem: Cholesterol metabolism